Biosynthesis of cofactors - Vibrio cholerae O1 El Tor N16961 (part 2 of 2)
KEGG pathway vch01240
Organism: Vibrio cholerae O1 El Tor N16961 (Prokaryotes > Bacteria > other Gammaproteobacteria > Vibrio)
The steps and any description are KEGG's general ones. This genome's genes are matched to them by orthology.

NAD biosynthesis, aspartate => quinolinate => NAD (module M00115, complete in this genome):
Step 3: Quinolinate => Nicotinate D-ribonucleotide. Nicotinate D-ribonucleotide + Diphosphate + CO2 <=> Quinolinate + 5-Phospho-alpha-D-ribose 1-diphosphate (R03348, EC 2.4.2.19). Catalysed by nicotinate-nucleotide pyrophosphorylase (carboxylating): VC_2422.
Step 4: Nicotinate D-ribonucleotide => Deamino-NAD+. ATP + Nicotinate D-ribonucleotide <=> Diphosphate + Deamino-NAD+ (R03005, EC 2.7.7.18). Catalysed by nicotinate-nucleotide adenylyltransferase: VC_A0208.
Step 5: Deamino-NAD+ => NAD+. ATP + Deamino-NAD+ + Ammonia <=> AMP + Diphosphate + NAD+ (R00189, EC 6.3.1.5). Catalysed by NAD+ synthase: VC_A0207.

Coenzyme A biosynthesis, pantothenate => CoA (module M00120, complete in this genome):
Step 1: Pantothenate => D-4'-Phosphopantothenate. ATP + Pantothenate <=> ADP + D-4'-Phosphopantothenate (R03018, EC 2.7.1.33). Catalysed by type I pantothenate kinase: VC_0320.
Step 2: D-4'-Phosphopantothenate => (R)-4'-Phosphopantothenoyl-L-cysteine. CTP + D-4'-Phosphopantothenate + L-Cysteine <=> CMP + Diphosphate + (R)-4'-Phosphopantothenoyl-L-cysteine (R04231, EC 6.3.2.5). Catalysed by phosphopantothenoylcysteine decarboxylase / phosphopantothenate---cysteine ligase: VC_0215.
Step 3: (R)-4'-Phosphopantothenoyl-L-cysteine => Pantetheine 4'-phosphate. (R)-4'-Phosphopantothenoyl-L-cysteine <=> Pantetheine 4'-phosphate + CO2 (R03269, EC 4.1.1.36). Catalysed by phosphopantothenoylcysteine decarboxylase / phosphopantothenate---cysteine ligase: VC_0215.
Step 4: Pantetheine 4'-phosphate => Dephospho-CoA. ATP + Pantetheine 4'-phosphate <=> Diphosphate + Dephospho-CoA (R03035, EC 2.7.7.3). Catalysed by pantetheine-phosphate adenylyltransferase: VC_0222.
Step 5: Dephospho-CoA => CoA. ATP + Dephospho-CoA <=> ADP + CoA (R00130, EC 2.7.1.24). Catalysed by dephospho-CoA kinase: VC_2427.

Biotin biosynthesis, pimeloyl-ACP/CoA => biotin (module M00123, complete in this genome):
Step 1: Pimeloyl-[acyl-carrier protein] => 8-Amino-7-oxononanoate. Pimeloyl-[acyl-carrier protein] + L-Alanine <=> 8-Amino-7-oxononanoate + Acyl-carrier protein + CO2 (R10124, EC 2.3.1.47). Catalysed by 8-amino-7-oxononanoate synthase: VC_1113.
Step 2: New starting compound: Pimeloyl-CoA => 8-Amino-7-oxononanoate. Pimeloyl-CoA + L-Alanine <=> 8-Amino-7-oxononanoate + CoA + CO2 (R03210, EC 2.3.1.47). Catalysed by 8-amino-7-oxononanoate synthase: VC_1113.
Step 3: 8-Amino-7-oxononanoate => 7,8-Diaminononanoate. S-Adenosyl-L-methionine + 8-Amino-7-oxononanoate <=> S-Adenosyl-4-methylthio-2-oxobutanoate + 7,8-Diaminononanoate (R03231, EC 2.6.1.62). Catalysed by adenosylmethionine---8-amino-7-oxononanoate aminotransferase: VC_1111.
Step 4: 7,8-Diaminononanoate => Dethiobiotin. ATP + 7,8-Diaminononanoate + CO2 <=> ADP + Orthophosphate + Dethiobiotin (R03182, EC 6.3.3.3). Catalysed by dethiobiotin synthetase: VC_1115.
Step 5: Dethiobiotin => Biotin. Dethiobiotin + Sulfur donor + 2 S-Adenosyl-L-methionine + 2 e- + 2 H+ <=> Biotin + 2 L-Methionine + 2 5'-Deoxyadenosine (R01078, EC 2.8.1.6). Catalysed by biotin synthase: VC_1112.

Molybdenum cofactor biosynthesis, GTP => molybdenum cofactor (module M00880, complete in this genome):
Step 1: GTP => (8S)-3',8-Cyclo-7,8-dihydroguanosine 5'-triphosphate. GTP + S-Adenosyl-L-methionine + Reduced acceptor <=> (8S)-3',8-Cyclo-7,8-dihydroguanosine 5'-triphosphate + 5'-Deoxyadenosine + L-Methionine + Acceptor (R09394, EC 4.1.99.22). Catalysed by GTP 3',8-cyclase: VC_1024.
Step 2: (8S)-3',8-Cyclo-7,8-dihydroguanosine 5'-triphosphate => Precursor Z. (8S)-3',8-Cyclo-7,8-dihydroguanosine 5'-triphosphate + H2O <=> Precursor Z + Diphosphate (R11372, EC 4.6.1.17). Catalysed by cyclic pyranopterin monophosphate synthase: VC_1026.
Step 3: Precursor Z => Molybdopterin. Precursor Z + 2 Thiocarboxy-[sulfur-carrier protein] <=> Molybdopterin + 2 Sulfur-carrier protein (R09395, EC 2.8.1.12). Catalysed by molybdopterin synthase catalytic subunit: VC_1028.
Step 4: Molybdopterin => Adenylated molybdopterin. ATP + Molybdopterin <=> Diphosphate + Adenylated molybdopterin (R09726, EC 2.7.7.75). Catalysed by molybdopterin adenylyltransferase: VC_1025.
Step 5: Adenylated molybdopterin => Molybdoenzyme molybdenum cofactor. Adenylated molybdopterin + Molybdate <=> Molybdoenzyme molybdenum cofactor + AMP + H2O (R09735, EC 2.10.1.1). Catalysed by molybdopterin molybdotransferase: VC_1527, VC_A0617.

Adenine ribonucleotide biosynthesis, IMP => ADP,ATP (module M00049, complete in this genome):
Step 1: IMP => N6-(1,2-Dicarboxyethyl)-AMP. GTP + IMP + L-Aspartate <=> GDP + Orthophosphate + N6-(1,2-Dicarboxyethyl)-AMP (R01135, EC 6.3.4.4). Catalysed by adenylosuccinate synthase: VC_2602.
Step 2: N6-(1,2-Dicarboxyethyl)-AMP => AMP. N6-(1,2-Dicarboxyethyl)-AMP <=> Fumarate + AMP (R01083, EC 4.3.2.2). Catalysed by adenylosuccinate lyase: VC_1126.
Step 3: AMP => ADP. ATP + AMP <=> 2 ADP (R00127, EC 2.7.4.3). Catalysed by adenylate kinase: VC_0986.
Step 4: ADP => ATP. ATP + NDP <=> ADP + Nucleoside triphosphate (R00331, EC 2.7.4.6). Catalysed by nucleoside-diphosphate kinase: VC_0756.

C1-unit interconversion, prokaryotes (module M00140, complete in this genome):
Step 1: Tetrahydrofolate => 5,10-Methylenetetrahydrofolate. 5,10-Methylenetetrahydrofolate + Glycine + H2O <=> Tetrahydrofolate + L-Serine (R00945, EC 2.1.2.1). Catalysed by glycine hydroxymethyltransferase: VC_0941, VC_A0278.
Step 2: 5,10-Methylenetetrahydrofolate <=> 5,10-Methenyltetrahydrofolate. 5,10-Methylenetetrahydrofolate + NADP+ <=> 5,10-Methenyltetrahydrofolate + NADPH (R01220, EC 1.5.1.5). Catalysed by methylenetetrahydrofolate dehydrogenase (NADP+) / methenyltetrahydrofolate cyclohydrolase: VC_1942.
Step 3: 5,10-Methenyltetrahydrofolate <=> 10-Formyltetrahydrofolate. 5,10-Methenyltetrahydrofolate + H2O <=> 10-Formyltetrahydrofolate + H+ (R01655, EC 3.5.4.9). Catalysed by methylenetetrahydrofolate dehydrogenase (NADP+) / methenyltetrahydrofolate cyclohydrolase: VC_1942.
Step 4: 10-Formyltetrahydrofolate => Tetrahydrofolate. Tetrahydrofolate + Formate + ATP <=> ADP + Orthophosphate + 10-Formyltetrahydrofolate (R00943, EC 6.3.4.3). Catalysed by formate--tetrahydrofolate ligase: VC_A0614.

Lipoic acid biosynthesis, plants and bacteria, octanoyl-ACP => dihydrolipoyl-E2/H (module M00881, complete in this genome):
Step 1: Octanoyl-[acp] => [Lipoyl-carrier protein E2]-N6-octanoyl-L-lysine. Octanoyl-[acp] + Lipoyl-carrier protein E2 <=> [Lipoyl-carrier protein E2]-N6-octanoyl-L-lysine + Acyl-carrier protein (R12427, EC 2.3.1.181). Catalysed by lipoyl(octanoyl) transferase: VC_0944.
Step 2: [Lipoyl-carrier protein E2]-N6-octanoyl-L-lysine => Enzyme N6-(dihydrolipoyl)lysine. [Lipoyl-carrier protein E2]-N6-octanoyl-L-lysine + [Fe-S] cluster scaffold protein carrying a [4Fe-4S]2+ cluster + 2 S-Adenosyl-L-methionine + 2 Reduced [2Fe-2S] ferredoxin + 8 H+ <=> Enzyme N6-(dihydrolipoyl)lysine + [Fe-S] cluster scaffold protein + 2 Hydrogen sulfide + 4 Fe2+ + 2 L-Methionine + 2 5'-Deoxyadenosine + 2 Oxidized [2Fe-2S] ferredoxin (R12423, EC 2.8.1.8). Catalysed by lipoyl synthase: VC_0943.
Step 3: From the substrate of step 1: Octanoyl-[acp] => [Glycine cleavage system H]-N6-octanoyl-L-lysine. Octanoyl-[acp] + Glycine cleavage system H <=> [Glycine cleavage system H]-N6-octanoyl-L-lysine + Acyl-carrier protein (R12428, EC 2.3.1.181). Catalysed by lipoyl(octanoyl) transferase: VC_0944.
Step 4: [Glycine cleavage system H]-N6-octanoyl-L-lysine => Dihydrolipoylprotein. [Glycine cleavage system H]-N6-octanoyl-L-lysine + [Fe-S] cluster scaffold protein carrying a [4Fe-4S]2+ cluster + 2 S-Adenosyl-L-methionine + 2 Reduced [2Fe-2S] ferredoxin + 8 H+ <=> Dihydrolipoylprotein + [Fe-S] cluster scaffold protein + 2 Hydrogen sulfide + 4 Fe2+ + 2 L-Methionine + 2 5'-Deoxyadenosine + 2 Oxidized [2Fe-2S] ferredoxin (R12424, EC 2.8.1.8). Catalysed by lipoyl synthase: VC_0943.

Glutathione biosynthesis, glutamate => glutathione (module M00118, complete in this genome):
Step 1: L-Glutamate => gamma-L-Glutamyl-L-cysteine. ATP + L-Glutamate + L-Cysteine <=> ADP + Orthophosphate + gamma-L-Glutamyl-L-cysteine (R00894, EC 6.3.2.2). Catalysed by glutamate---cysteine ligase: VC_0556.
Step 2: gamma-L-Glutamyl-L-cysteine => Glutathione. ATP + gamma-L-Glutamyl-L-cysteine + Glycine <=> ADP + Orthophosphate + Glutathione (R00497, EC 6.3.2.3). Catalysed by glutathione synthase: VC_0468.

Pimeloyl-ACP biosynthesis, BioC-BioH pathway, malonyl-ACP => pimeloyl-ACP (module M00572, partly present):
Step 1: Malonyl-[acyl-carrier protein] => Malonyl-[acp] methyl ester. S-Adenosyl-L-methionine + Malonyl-[acyl-carrier protein] <=> S-Adenosyl-L-homocysteine + Malonyl-[acp] methyl ester (R09543, EC 2.1.1.197). Catalysed by malonyl-CoA O-methyltransferase: VC_1114.
Step 2: Malonyl-[acp] methyl ester => 3-Ketoglutaryl-[acp] methyl ester. Malonyl-[acp] methyl ester + Malonyl-[acyl-carrier protein] <=> 3-Ketoglutaryl-[acp] methyl ester + CO2 + Acyl-carrier protein (R10115, EC 2.3.1.179). Catalysed by 3-oxoacyl-[acyl-carrier-protein] synthase II: VC_2019.
Step 3: 3-Ketoglutaryl-[acp] methyl ester => 3-Hydroxyglutaryl-[acp] methyl ester. 3-Ketoglutaryl-[acp] methyl ester + NADPH + H+ <=> 3-Hydroxyglutaryl-[acp] methyl ester + NADP+ (R10116, EC 1.1.1.100). Catalysed by 3-oxoacyl-[acyl-carrier protein] reductase: VC_2021.
Step 4: 3-Hydroxyglutaryl-[acp] methyl ester => Enoylglutaryl-[acp] methyl ester. 3-Hydroxyglutaryl-[acp] methyl ester <=> Enoylglutaryl-[acp] methyl ester + H2O (R10117, EC 4.2.1.59). Catalysed by 3-hydroxyacyl-[acyl-carrier-protein] dehydratase: VC_2249.
Step 5: Enoylglutaryl-[acp] methyl ester => Glutaryl-[acp] methyl ester. Reaction R10118. No gene is listed for this step.
Step 6: Glutaryl-[acp] methyl ester => 3-Ketopimeloyl-[acp] methyl ester. Glutaryl-[acp] methyl ester + Malonyl-[acyl-carrier protein] <=> 3-Ketopimeloyl-[acp] methyl ester + CO2 + Acyl-carrier protein (R10119, EC 2.3.1.179). Catalysed by 3-oxoacyl-[acyl-carrier-protein] synthase II: VC_2019.
Step 7: 3-Ketopimeloyl-[acp] methyl ester => 3-Hydroxypimeloyl-[acp] methyl ester. 3-Ketopimeloyl-[acp] methyl ester + NADPH + H+ <=> 3-Hydroxypimeloyl-[acp] methyl ester + NADP+ (R10120, EC 1.1.1.100). Catalysed by 3-oxoacyl-[acyl-carrier protein] reductase: VC_2021.
Step 8: 3-Hydroxypimeloyl-[acp] methyl ester => Enoylpimeloyl-[acp] methyl ester. 3-Hydroxypimeloyl-[acp] methyl ester <=> Enoylpimeloyl-[acp] methyl ester + H2O (R10121, EC 4.2.1.59). Catalysed by 3-hydroxyacyl-[acyl-carrier-protein] dehydratase: VC_2249.
Step 9: Enoylpimeloyl-[acp] methyl ester => Pimeloyl-[acyl-carrier protein] methyl ester. Reaction R10122. No gene is listed for this step.
Step 10: Pimeloyl-[acyl-carrier protein] methyl ester => Pimeloyl-[acyl-carrier protein]. Pimeloyl-[acyl-carrier protein] methyl ester + H2O <=> Pimeloyl-[acyl-carrier protein] + Methanol (R09725, EC 3.1.1.85). Catalysed by pimeloyl-[acyl-carrier protein] methyl ester esterase: VC_2718.

Siroheme biosynthesis, glutamyl-tRNA => siroheme (module M00846, partly present):
Step 1: L-Glutamyl-tRNA(Glu) => (S)-4-Amino-5-oxopentanoate. Reaction R04109 (VC_2180), as in step 2 of module M00121.
Step 2: (S)-4-Amino-5-oxopentanoate => 5-Aminolevulinate. Reaction R02272 (VC_0626), as in step 3 of module M00121.
Step 3: 5-Aminolevulinate => Porphobilinogen. Reaction R00036 (VC_0105), as in step 4 of module M00121.
Step 4: Porphobilinogen => Hydroxymethylbilane. Reaction R00084 (VC_0120), as in step 5 of module M00121.
Step 5: Hydroxymethylbilane => Uroporphyrinogen III. Reaction R03165 (VC_0119), as in step 6 of module M00121.
Step 6: Uroporphyrinogen III => Precorrin 2. 2 S-Adenosyl-L-methionine + Uroporphyrinogen III <=> 2 S-Adenosyl-L-homocysteine + Precorrin 2 (R03194, EC 2.1.1.107). Catalysed by uroporphyrin-III C-methyltransferase: VC_2561; uroporphyrin-III C-methyltransferase: VC_0118.
Step 7: Precorrin 2 => Sirohydrochlorin. Precorrin 2 + NAD+ <=> Sirohydrochlorin + NADH + H+ (R03947, EC 1.3.1.76). Catalysed by precorrin-2 dehydrogenase: VC_1363.
Step 8: Sirohydrochlorin => Siroheme. Reaction R02864. No gene is listed for this step.

Tetrahydrofolate biosynthesis, mediated by ribA and trpF, GTP => THF (module M00840, partly present):
Step 1: GTP => 2,5-Diamino-6-(5-phospho-D-ribosylamino)pyrimidin-4(3H)-one. Reaction R00425 (VC_1263, VC_2269), as in step 1 of module M00125.
Step 2: 2,5-Diamino-6-(5-phospho-D-ribosylamino)pyrimidin-4(3H)-one => Dihydroneopterin phosphate. Reaction R11072. No gene is listed for this step.
Step 3: Dihydroneopterin phosphate => 7,8-Dihydroneopterin. Reaction R04621. No gene is listed for this step.
Step 4: 7,8-Dihydroneopterin => 6-(Hydroxymethyl)-7,8-dihydropterin. 7,8-Dihydroneopterin <=> Glycolaldehyde + 6-(Hydroxymethyl)-7,8-dihydropterin (R03504, EC 4.1.2.25). Catalysed by 7,8-dihydroneopterin aldolase/epimerase/oxygenase: VC_0524.
Step 5: 6-(Hydroxymethyl)-7,8-dihydropterin => 6-Hydroxymethyl-7,8-dihydropterin diphosphate. ATP + 6-(Hydroxymethyl)-7,8-dihydropterin <=> AMP + 6-Hydroxymethyl-7,8-dihydropterin diphosphate (R03503, EC 2.7.6.3). Catalysed by 2-amino-4-hydroxy-6-hydroxymethyldihydropteridine diphosphokinase: VC_0525, VC_0593.
Step 6: From the product of step 4: 6-(Hydroxymethyl)-7,8-dihydropterin => Dihydropteroate. 6-(Hydroxymethyl)-7,8-dihydropterin + 4-Aminobenzoate <=> Dihydropteroate + H2O (R03066, EC 2.5.1.15). Catalysed by dihydropteroate synthase: VC_0638.
Step 7: From the product of step 5: 6-Hydroxymethyl-7,8-dihydropterin diphosphate => Dihydropteroate. 6-Hydroxymethyl-7,8-dihydropterin diphosphate + 4-Aminobenzoate <=> Diphosphate + Dihydropteroate (R03067, EC 2.5.1.15). Catalysed by dihydropteroate synthase: VC_0638.
Step 8: Dihydropteroate => Dihydrofolate. ATP + Dihydropteroate + L-Glutamate <=> ADP + Orthophosphate + Dihydrofolate (R02237, EC 6.3.2.12, 6.3.2.17). Catalysed by dihydrofolate synthase / folylpolyglutamate synthase: VC_1001.
Step 9: Dihydrofolate <=> Tetrahydrofolate. Tetrahydrofolate + NAD+ <=> Dihydrofolate + NADH + H+ (R00936, EC 1.5.1.3). Catalysed by dihydrofolate reductase: VC_0440. Alternatively: Tetrahydrofolate + NADP+ <=> Dihydrofolate + NADPH + H+ (R00939, EC 1.5.1.3). Catalysed by dihydrofolate reductase: VC_0440.

Pantothenate biosynthesis, valine/L-aspartate => pantothenate (module M00119, partly present):
Step 1: L-Valine <=> 3-Methyl-2-oxobutanoic acid. L-Valine + 2-Oxoglutarate <=> 3-Methyl-2-oxobutanoic acid + L-Glutamate (R01214, EC 2.6.1.42). Catalysed by branched-chain amino acid aminotransferase: VC_0029.
Step 2: 3-Methyl-2-oxobutanoic acid => 2-Dehydropantoate. 5,10-Methylenetetrahydrofolate + 3-Methyl-2-oxobutanoic acid + H2O <=> Tetrahydrofolate + 2-Dehydropantoate (R01226, EC 2.1.2.11). Catalysed by 3-methyl-2-oxobutanoate hydroxymethyltransferase: VC_0592.
Step 3: 2-Dehydropantoate => (R)-Pantoate. (R)-Pantoate + NADP+ <=> 2-Dehydropantoate + NADPH + H+ (R02472, EC 1.1.1.169). Catalysed by 2-dehydropantoate 2-reductase: VC_2307.
Step 4: New starting compound: L-Aspartate => beta-Alanine. Reaction R00489. No gene is listed for this step.
Step 5: (R)-Pantoate + beta-Alanine => Pantothenate. ATP + (R)-Pantoate + beta-Alanine <=> AMP + Diphosphate + Pantothenate (R02473, EC 6.3.2.1). Catalysed by pantoate--beta-alanine ligase: VC_0591.

Further reactions:
* Coproporphyrin III => Fe-coproporphyrin III. Fe-coproporphyrin III + 2 H+ <=> Coproporphyrin III + Fe2+ (R11329, EC 4.99.1.9). Catalysed by protoporphyrin/coproporphyrin ferrochelatase: VC_0987.
* D-Fructose 6-phosphate => D-Mannose 6-phosphate. D-Mannose 6-phosphate <=> D-Fructose 6-phosphate (R00772, EC 5.3.1.8). Catalysed by mannose-6-phosphate isomerase: VC_0269, VC_1827.
* D-Glucose 1-phosphate => UDP-glucose. UTP + D-Glucose 1-phosphate <=> Diphosphate + UDP-glucose (R00289, EC 2.7.7.9). Catalysed by UTP--glucose-1-phosphate uridylyltransferase: VC_0395.
* UDP-glucose => UDP-glucuronate. UDP-glucose + H2O + 2 NAD+ <=> UDP-glucuronate + 2 NADH + 2 H+ (R00286, EC 1.1.1.22). Catalysed by UDPglucose 6-dehydrogenase: VC_A0780.
* 3-Aminopropanal => beta-Alanine. 3-Aminopropanal + NAD+ + H2O <=> beta-Alanine + NADH + H+ (R00904, EC 1.2.1.3). Catalysed by aldehyde dehydrogenase (NAD+): VC_0819.
* 8-Amino-7-(carboxyamino)nonanoate => Dethiobiotin. 8-Amino-7-(carboxyamino)nonanoate + ATP <=> Dethiobiotin + ADP + Orthophosphate (R12934, EC 6.3.3.3). Catalysed by dethiobiotin synthetase: VC_1115.
* Chorismate => 4-Amino-4-deoxychorismate. Chorismate + L-Glutamine <=> 4-Amino-4-deoxychorismate + L-Glutamate (R01716, EC 2.6.1.85). Catalysed by para-aminobenzoate synthetase component II: VC_2619; para-aminobenzoate synthetase component I: VC_1303.
* 4-Amino-4-deoxychorismate => 4-Aminobenzoate. 4-Amino-4-deoxychorismate <=> 4-Aminobenzoate + Pyruvate (R05553, EC 4.1.3.38). Catalysed by 4-amino-4-deoxychorismate lyase: VC_2018.
* Phylloquinone => Phylloquinol. Phylloquinone + NADH + H+ <=> Phylloquinol + NAD+ (R03816, EC 1.6.5.2). Catalysed by NAD(P)H dehydrogenase (quinone): VC_2166.
* GTP => 7,8-Dihydroneopterin 3'-triphosphate. GTP + H2O <=> 7,8-Dihydroneopterin 3'-triphosphate + Formate (R00424, EC 3.5.4.16). Catalysed by GTP cyclohydrolase IA: VC_A0616.
* 7,8-Dihydroneopterin 3'-triphosphate => 6-Pyruvoyltetrahydropterin. 7,8-Dihydroneopterin 3'-triphosphate <=> 6-Pyruvoyltetrahydropterin + Triphosphate (R04286, EC 4.2.3.12). Catalysed by 6-pyruvoyltetrahydropterin/6-carboxytetrahydropterin synthase: VC_1299.
* 4-Methyl-5-(2-phosphooxyethyl)thiazole + 4-Amino-5-hydroxymethyl-2-methylpyrimidine diphosphate => Thiamin monophosphate. 4-Amino-5-hydroxymethyl-2-methylpyrimidine diphosphate + 4-Methyl-5-(2-phosphooxyethyl)thiazole <=> Diphosphate + Thiamin monophosphate (R03223, EC 2.5.1.3). Catalysed by thiamine-phosphate pyrophosphorylase: VC_0062.
* Menaquinone => Menaquinol. Menaquinone + H+ + NADH <=> Menaquinol + NAD+ (R02964, EC 1.6.5.2). Catalysed by NAD(P)H dehydrogenase (quinone): VC_2166.
* NAD+ => NADP+. ATP + NAD+ <=> ADP + NADP+ (R00104, EC 2.7.1.23). Catalysed by NAD+ kinase: VC_0853.
* Dihydrofolate <=> Folate. Dihydrofolate + NAD+ <=> Folate + NADH + H+ (R02235, EC 1.5.1.3). Catalysed by dihydrofolate reductase: VC_0440.
* Folate => Tetrahydrofolate. Tetrahydrofolate + 2 NAD+ <=> Folate + 2 NADH + 2 H+ (R00937, EC 1.5.1.3). Catalysed by dihydrofolate reductase: VC_0440.
* Tetrahydrofolate <=> THF-L-glutamate. ATP + Tetrahydrofolate + L-Glutamate <=> ADP + Orthophosphate + THF-L-glutamate (R00942, EC 6.3.2.17). Catalysed by dihydrofolate synthase / folylpolyglutamate synthase: VC_1001.
* Folate => Tetrahydrofolate. Tetrahydrofolate + 2 NADP+ <=> Folate + 2 NADPH + 2 H+ (R00940, EC 1.5.1.3). Catalysed by dihydrofolate reductase: VC_0440.
* Dihydrofolate <=> Folate. Dihydrofolate + NADP+ <=> Folate + NADPH + H+ (R02236, EC 1.5.1.3). Catalysed by dihydrofolate reductase: VC_0440.
* 4-Amino-5-hydroxymethyl-2-methylpyrimidine => 4-Amino-2-methyl-5-(phosphooxymethyl)pyrimidine. ATP + 4-Amino-5-hydroxymethyl-2-methylpyrimidine <=> ADP + 4-Amino-2-methyl-5-(phosphooxymethyl)pyrimidine (R03471, EC 2.7.1.49). Catalysed by hydroxymethylpyrimidine/phosphomethylpyrimidine kinase: VC_1296.
* Enzyme N6-(dihydrolipoyl)lysine <=> Enzyme N6-(lipoyl)lysine. Enzyme N6-(dihydrolipoyl)lysine + NAD+ <=> Enzyme N6-(lipoyl)lysine + NADH + H+ (R07618, EC 1.8.1.4). Catalysed by dihydrolipoyl dehydrogenase: VC_2412, VC_2638.
* L-Methionine => S-Adenosyl-L-methionine. Orthophosphate + Diphosphate + S-Adenosyl-L-methionine <=> ATP + L-Methionine + H2O (R00177, EC 2.5.1.6). Catalysed by S-adenosylmethionine synthetase: VC_0472.
* Nicotinamide => Nicotinate. Nicotinamide + H2O <=> Nicotinate + Ammonia (R01268, EC 3.5.1.19). Catalysed by nicotinamidase/pyrazinamidase: VC_A0712.
* Nicotinate => Nicotinate D-ribonucleotide. Nicotinate D-ribonucleotide + Diphosphate + ADP + Orthophosphate <=> Nicotinate + 5-Phospho-alpha-D-ribose 1-diphosphate + ATP + H2O + H+ (R01724, EC 6.3.4.21). Catalysed by nicotinate phosphoribosyltransferase: VC_A0098.
* Cob(I)alamin => Cobamide coenzyme. ATP + Cob(I)alamin <=> Triphosphate + Cobamide coenzyme (R01492, EC 2.5.1.17). Catalysed by cob(I)alamin adenosyltransferase: VC_1040.
* 3-(4-Hydroxyphenyl)pyruvate => Homogentisate. 3-(4-Hydroxyphenyl)pyruvate + Oxygen <=> Homogentisate + CO2 (R02521, EC 1.13.11.27). Catalysed by 4-hydroxyphenylpyruvate dioxygenase: VC_1344.
* L-Cysteine => [Enzyme]-S-sulfanylcysteine. [Enzyme]-cysteine + L-Cysteine <=> [Enzyme]-S-sulfanylcysteine + L-Alanine (R07460, EC 2.8.1.7). Catalysed by cysteine desulfurase: VC_0748.
* Octanoic acid => [Lipoyl-carrier protein E2]-N6-octanoyl-L-lysine. ATP + Octanoic acid + Lipoyl-carrier protein E2 <=> [Lipoyl-carrier protein E2]-N6-octanoyl-L-lysine + AMP + Diphosphate (R12429, EC 6.3.1.20). Catalysed by lipoate---protein ligase: VC_1388.
* 7,8-Dihydrobiopterin => Tetrahydrobiopterin. Tetrahydrobiopterin + NADP+ <=> 7,8-Dihydrobiopterin + NADPH + H+ (R11765, EC 1.5.1.3). Catalysed by dihydrofolate reductase: VC_0440.
* THF-polyglutamate <=> THF-polyglutamate. ATP + THF-polyglutamate(n) + L-Glutamate <=> ADP + Orthophosphate + THF-polyglutamate(n+1) (R04241, EC 6.3.2.17). Catalysed by dihydrofolate synthase / folylpolyglutamate synthase: VC_1001.

Other genes on the map:
* VC_0654: conserved hypothetical protein [K24843]

Modules complete in this genome:
* Riboflavin biosynthesis, plants and bacteria, GTP => riboflavin/FMN/FAD (M00125)
* Thiamine biosynthesis, prokaryotes, AIR (+ DXP/tyrosine) => TMP/TPP (M00127)
* Adenine ribonucleotide biosynthesis, IMP => ADP,ATP (M00049)
* De novo pyrimidine biosynthesis, glutamine (+ PRPP) => UMP (M00051)
* Pyrimidine ribonucleotide biosynthesis, UMP => UDP/UTP,CDP/CTP (M00052)
* C1-unit interconversion, prokaryotes (M00140)
* NAD biosynthesis, aspartate => quinolinate => NAD (M00115)
* Menaquinone biosynthesis, chorismate (+ polyprenyl-PP) => menaquinol (M00116)
* Ubiquinone biosynthesis, prokaryotes, chorismate (+ polyprenyl-PP) => ubiquinol (M00117)
* Glutathione biosynthesis, glutamate => glutathione (M00118)
* Coenzyme A biosynthesis, pantothenate => CoA (M00120)
* Heme biosynthesis, plants and bacteria, glutamate => heme (M00121)
* Cobalamin biosynthesis, cobyrinate a,c-diamide => cobalamin (M00122)
* Biotin biosynthesis, pimeloyl-ACP/CoA => biotin (M00123)
* Pyridoxal phosphate biosynthesis, erythrose-4P => pyridoxal-P (M00124)
* Lipoic acid biosynthesis, plants and bacteria, octanoyl-ACP => dihydrolipoyl-E2/H (M00881)
* Molybdenum cofactor biosynthesis, GTP => molybdenum cofactor (M00880)
* Ubiquinone biosynthesis, O2-independent, prokaryotes, chorismate (+ polyprenyl-PP) => ubiquinol (M00989)
